One subsystem of AGORA2 Escherichia coli O104 H4 str 11 02093, a genome-scale metabolic model of Escherichia coli O104 H4 str 11 02093, version 2.01: 5 reactions and 6 genes.

- D-arabino-6-Phospho-hex-3-ulose ⇌ D-Fructose 6-phosphate in the cytosol. 6-phospho-3-hexuloisomerase (EC 5.3.1.27), encoded by BAE58_RS04805 or WP_001149592.1. MetaNetX MNXR85335.
- alpha,beta-Dihydroxyethyl-ThDP + formaldehyde ⇌ glycerone + proton + Thiamine diphosphate in the cytosol. alpha,beta-Dihydroxyethyl-TPP:formaldehyde glycolaldehydetransferase, encoded by WP_000006808.1.
- formaldehyde + D-xylulose 5-phosphate(2-) ⇌ glycerone + Glyceraldehyde 3-phosphate in the cytosol. D-Xylulose-5-phosphate:formaldehyde glycolaldehydetransferase, encoded by WP_000006808.1.
- hydroxymethylglutathione + Nicotinamide adenine dinucleotide ⇌ S-formylglutathionate(1-) + proton + Nicotinamide adenine dinucleotide - reduced in the cytosol. formaldehyde dehydrogenase (EC 1.1.1, 1.1.1.284), encoded by BAE58_RS13040 or WP_000842102.1. MetaNetX MNXR2062.
- S-(hydroxymethyl)glutathione(1-) + Nicotinamide adenine dinucleotide phosphate ⇌ S-formylglutathionate(1-) + proton + Nicotinamide adenine dinucleotide phosphate - reduced in the cytosol. S-(hydroxymethyl)glutathione:NADP+ oxidoreductase (EC 1.1.1.284), encoded by WP_000646142.1 or (WP_000842102.1 or BAE58_RS13040). MetaNetX MNXR8605.

Genes: BAE58_RS04805, WP_001149592.1, WP_000006808.1, BAE58_RS13040, WP_000842102.1, WP_000646142.1

Subsystem: Methane metabolism